Pathway: Metabolic pathways - Vreelandella titanicae (part 2 of 10)
KEGG pathway htt01100
Organism: Vreelandella titanicae (Prokaryotes > Bacteria > other Gammaproteobacteria > Vreelandella)
The steps and any description are KEGG's general ones. This genome's genes are matched to them by orthology.
Only part of this genome's gene assignments is listed here.

De novo purine biosynthesis, PRPP + glutamine => IMP (module M00048, complete in this genome)
Step 4: 5'-Phosphoribosyl-N-formylglycinamide <=> 2-(Formamido)-N1-(5'-phosphoribosyl)acetamidine. ATP + 5'-Phosphoribosyl-N-formylglycinamide + L-Glutamine + H2O <=> ADP + Orthophosphate + 2-(Formamido)-N1-(5'-phosphoribosyl)acetamidine + L-Glutamate (R04463, EC 6.3.5.3). Catalysed by phosphoribosylformylglycinamidine synthase: purL (HZS52_10225).
Step 5: 2-(Formamido)-N1-(5'-phosphoribosyl)acetamidine <=> Aminoimidazole ribotide. ATP + 2-(Formamido)-N1-(5'-phosphoribosyl)acetamidine <=> ADP + Orthophosphate + Aminoimidazole ribotide (R04208, EC 6.3.3.1). Catalysed by phosphoribosylformylglycinamidine cyclo-ligase: purM (HZS52_15730).
Step 6: Aminoimidazole ribotide <=> 5-Carboxyamino-1-(5-phospho-D-ribosyl)imidazole. ATP + Aminoimidazole ribotide + HCO3- <=> ADP + Orthophosphate + 5-Carboxyamino-1-(5-phospho-D-ribosyl)imidazole (R07404, EC 6.3.4.18). Catalysed by 5-(carboxyamino)imidazole ribonucleotide synthase: HZS52_12915.
Step 7: 5-Carboxyamino-1-(5-phospho-D-ribosyl)imidazole <=> 1-(5-Phospho-D-ribosyl)-5-amino-4-imidazolecarboxylate (R07405, EC 5.4.99.18). Catalysed by 5-(carboxyamino)imidazole ribonucleotide mutase: purE (HZS52_12910).
Step 8: 1-(5-Phospho-D-ribosyl)-5-amino-4-imidazolecarboxylate <=> 1-(5'-Phosphoribosyl)-5-amino-4-(N-succinocarboxamide)-imidazole. ATP + 1-(5-Phospho-D-ribosyl)-5-amino-4-imidazolecarboxylate + L-Aspartate <=> ADP + Orthophosphate + 1-(5'-Phosphoribosyl)-5-amino-4-(N-succinocarboxamide)-imidazole (R04591, EC 6.3.2.6). Catalysed by phosphoribosylaminoimidazole-succinocarboxamide synthase: purC (HZS52_10300).
Step 9: 1-(5'-Phosphoribosyl)-5-amino-4-(N-succinocarboxamide)-imidazole <=> 1-(5'-Phosphoribosyl)-5-amino-4-imidazolecarboxamide. 1-(5'-Phosphoribosyl)-5-amino-4-(N-succinocarboxamide)-imidazole <=> Fumarate + 1-(5'-Phosphoribosyl)-5-amino-4-imidazolecarboxamide (R04559, EC 4.3.2.2). Catalysed by adenylosuccinate lyase: purB (HZS52_21750).
Step 10: 1-(5'-Phosphoribosyl)-5-amino-4-imidazolecarboxamide <=> 1-(5'-Phosphoribosyl)-5-formamido-4-imidazolecarboxamide. 10-Formyltetrahydrofolate + 1-(5'-Phosphoribosyl)-5-amino-4-imidazolecarboxamide <=> Tetrahydrofolate + 1-(5'-Phosphoribosyl)-5-formamido-4-imidazolecarboxamide (R04560, EC 2.1.2.3). Catalysed by phosphoribosylaminoimidazolecarboxamide formyltransferase / IMP cyclohydrolase: purH (HZS52_17955).
Step 11: 1-(5'-Phosphoribosyl)-5-formamido-4-imidazolecarboxamide <=> IMP. IMP + H2O <=> 1-(5'-Phosphoribosyl)-5-formamido-4-imidazolecarboxamide (R01127, EC 3.5.4.10). Catalysed by phosphoribosylaminoimidazolecarboxamide formyltransferase / IMP cyclohydrolase: purH.

Glycolysis (Embden-Meyerhof pathway), glucose => pyruvate (module M00001, complete in this genome)
Step 1: alpha-D-Glucose <=> alpha-D-Glucose 6-phosphate. ATP + alpha-D-Glucose <=> ADP + alpha-D-Glucose 6-phosphate (R01786, EC 2.7.1.2). Catalysed by glucokinase: glk (HZS52_14670).
Step 2: alpha-D-Glucose 6-phosphate <=> D-Fructose 6-phosphate (R13199, EC 5.3.1.9). Catalysed by glucose-6-phosphate isomerase: pgi (HZS52_14470), pgi (HZS52_19725).
Step 3: D-Fructose 6-phosphate <=> D-Fructose 1,6-bisphosphate. ATP + D-Fructose 6-phosphate <=> ADP + D-Fructose 1,6-bisphosphate (R00756, EC 2.7.1.11). Catalysed by ATP-dependent phosphofructokinase / diphosphate-dependent phosphofructokinase: HZS52_17885.
Step 4: D-Fructose 1,6-bisphosphate <=> Glycerone phosphate + D-Glyceraldehyde 3-phosphate (R01068, EC 4.1.2.13). Catalysed by fructose-bisphosphate aldolase, class II: HZS52_04115; fructose-bisphosphate aldolase, class I: HZS52_08395.
Step 5: Glycerone phosphate <=> D-Glyceraldehyde 3-phosphate. D-Glyceraldehyde 3-phosphate <=> Glycerone phosphate (R01015, EC 5.3.1.1). Catalysed by triosephosphate isomerase (TIM): HZS52_02525.
Step 6: D-Glyceraldehyde 3-phosphate <=> 3-Phospho-D-glyceroyl phosphate. D-Glyceraldehyde 3-phosphate + Orthophosphate + NAD+ <=> 3-Phospho-D-glyceroyl phosphate + NADH + H+ (R01061, EC 1.2.1.12). Catalysed by glyceraldehyde 3-phosphate dehydrogenase (phosphorylating): gap (HZS52_14505), HZS52_15370.
Step 7: 3-Phospho-D-glyceroyl phosphate <=> 3-Phospho-D-glycerate. ATP + 3-Phospho-D-glycerate <=> ADP + 3-Phospho-D-glyceroyl phosphate (R01512, EC 2.7.2.3). Catalysed by phosphoglycerate kinase: HZS52_04110.
Step 8: 3-Phospho-D-glycerate <=> 2-Phospho-D-glycerate. 2-Phospho-D-glycerate <=> 3-Phospho-D-glycerate (R01518, EC 5.4.2.11, 5.4.2.12). Catalysed by 2,3-bisphosphoglycerate-dependent phosphoglycerate mutase: HZS52_20075; 2,3-bisphosphoglycerate-independent phosphoglycerate mutase: HZS52_04215; 2,3-bisphosphoglycerate-dependent phosphoglycerate mutase: HZS52_06035.
Step 9: 2-Phospho-D-glycerate <=> Phosphoenolpyruvate. 2-Phospho-D-glycerate <=> Phosphoenolpyruvate + H2O (R00658, EC 4.2.1.11). Catalysed by enolase 1/2/3: eno (HZS52_00355).
Step 10: Phosphoenolpyruvate <=> Pyruvate. ATP + Pyruvate <=> ADP + Phosphoenolpyruvate (R00200, EC 2.7.1.40). Catalysed by pyruvate kinase: pyk (HZS52_10635), pyk (HZS52_14500).

Lysine biosynthesis, succinyl-DAP pathway, aspartate => lysine (module M00016, complete in this genome)
Step 1: L-Aspartate <=> 4-Phospho-L-aspartate. ATP + L-Aspartate <=> ADP + 4-Phospho-L-aspartate (R00480, EC 2.7.2.4). Catalysed by aspartate kinase: HZS52_00320.
Step 2: 4-Phospho-L-aspartate <=> L-Aspartate 4-semialdehyde. L-Aspartate 4-semialdehyde + Orthophosphate + NADP+ <=> 4-Phospho-L-aspartate + NADPH + H+ (R02291, EC 1.2.1.11). Catalysed by aspartate-semialdehyde dehydrogenase: asd (HZS52_15605).
Step 3: L-Aspartate 4-semialdehyde <=> (2S,4S)-4-Hydroxy-2,3,4,5-tetrahydrodipicolinate. L-Aspartate 4-semialdehyde + Pyruvate <=> (2S,4S)-4-Hydroxy-2,3,4,5-tetrahydrodipicolinate + H2O (R10147, EC 4.3.3.7). Catalysed by 4-hydroxy-tetrahydrodipicolinate synthase: HZS52_10290, HZS52_12400, HZS52_13680, HZS52_17660.
Step 4: (2S,4S)-4-Hydroxy-2,3,4,5-tetrahydrodipicolinate <=> 2,3,4,5-Tetrahydrodipicolinate. 2,3,4,5-Tetrahydrodipicolinate + NAD+ + H2O <=> (2S,4S)-4-Hydroxy-2,3,4,5-tetrahydrodipicolinate + NADH + H+ (R04198, EC 1.17.1.8). Catalysed by 4-hydroxy-tetrahydrodipicolinate reductase: dapB (HZS52_02570). Alternatively: 2,3,4,5-Tetrahydrodipicolinate + NADP+ + H2O <=> (2S,4S)-4-Hydroxy-2,3,4,5-tetrahydrodipicolinate + NADPH + H+ (R04199, EC 1.17.1.8). Catalysed by 4-hydroxy-tetrahydrodipicolinate reductase: dapB.
Step 5: 2,3,4,5-Tetrahydrodipicolinate <=> N-Succinyl-2-L-amino-6-oxoheptanedioate. Succinyl-CoA + 2,3,4,5-Tetrahydrodipicolinate + H2O <=> CoA + N-Succinyl-2-L-amino-6-oxoheptanedioate (R04365, EC 2.3.1.117). Catalysed by 2,3,4,5-tetrahydropyridine-2,6-dicarboxylate N-succinyltransferase: dapD (HZS52_01470).
Step 6: N-Succinyl-2-L-amino-6-oxoheptanedioate <=> N-Succinyl-LL-2,6-diaminoheptanedioate. N-Succinyl-LL-2,6-diaminoheptanedioate + 2-Oxoglutarate <=> N-Succinyl-2-L-amino-6-oxoheptanedioate + L-Glutamate (R04475, EC 2.6.1.17). Catalysed by acetylornithine/N-succinyldiaminopimelate aminotransferase: HZS52_11915; N-succinyldiaminopimelate aminotransferase: dapC (HZS52_01460).
Step 7: N-Succinyl-LL-2,6-diaminoheptanedioate <=> LL-2,6-Diaminoheptanedioate. N-Succinyl-LL-2,6-diaminoheptanedioate + H2O <=> Succinate + LL-2,6-Diaminoheptanedioate (R02734, EC 3.5.1.18). Catalysed by succinyl-diaminopimelate desuccinylase: dapE (HZS52_01475).
Step 8: LL-2,6-Diaminoheptanedioate <=> meso-2,6-Diaminoheptanedioate (R02735, EC 5.1.1.7). Catalysed by diaminopimelate epimerase: dapF (HZS52_05675).
Step 9: meso-2,6-Diaminoheptanedioate <=> L-Lysine. meso-2,6-Diaminoheptanedioate <=> L-Lysine + CO2 (R00451, EC 4.1.1.20). Catalysed by diaminopimelate decarboxylase: lysA (HZS52_05670).

Heme biosynthesis, plants and bacteria, glutamate => heme (module M00121, complete in this genome)
Step 1: L-Glutamate <=> L-Glutamyl-tRNA(Glu). tRNA(Glu) + L-Glutamate + ATP <=> L-Glutamyl-tRNA(Glu) + Diphosphate + AMP (R05578, EC 6.1.1.17). Catalysed by glutamyl-tRNA synthetase: HZS52_22010.
Step 2: L-Glutamyl-tRNA(Glu) <=> (S)-4-Amino-5-oxopentanoate. L-Glutamyl-tRNA(Glu) + NADPH + H+ <=> (S)-4-Amino-5-oxopentanoate + tRNA(Glu) + NADP+ (R04109, EC 1.2.1.70). Catalysed by glutamyl-tRNA reductase: HZS52_12315.
Step 3: (S)-4-Amino-5-oxopentanoate <=> 5-Aminolevulinate. 5-Aminolevulinate <=> (S)-4-Amino-5-oxopentanoate (R02272, EC 5.4.3.8). Catalysed by glutamate-1-semialdehyde 2,1-aminomutase: hemL (HZS52_04450).
Step 4: 5-Aminolevulinate <=> Porphobilinogen. 2 5-Aminolevulinate <=> Porphobilinogen + 2 H2O (R00036, EC 4.2.1.24). Catalysed by porphobilinogen synthase: hemB (HZS52_10125).
Step 5: Porphobilinogen <=> Hydroxymethylbilane. 4 Porphobilinogen + H2O <=> Hydroxymethylbilane + 4 Ammonia (R00084, EC 2.5.1.61). Catalysed by hydroxymethylbilane synthase: hemC (HZS52_05655).
Step 6: Hydroxymethylbilane <=> Uroporphyrinogen III. Hydroxymethylbilane <=> Uroporphyrinogen III + H2O (R03165, EC 4.2.1.75). Catalysed by uroporphyrinogen-III synthase: HZS52_05650.
Step 7: Uroporphyrinogen III <=> Coproporphyrinogen III. Uroporphyrinogen III <=> Coproporphyrinogen III + 4 CO2 (R03197, EC 4.1.1.37). Catalysed by uroporphyrinogen decarboxylase: hemE (HZS52_06075).
Step 8: Coproporphyrinogen III <=> Protoporphyrinogen IX. Coproporphyrinogen III + Oxygen <=> Protoporphyrinogen IX + 2 CO2 + 2 H2O (R03220, EC 1.3.3.3). Catalysed by coproporphyrinogen III oxidase: hemF (HZS52_00885). Alternatively: Coproporphyrinogen III + 2 S-Adenosyl-L-methionine <=> Protoporphyrinogen IX + 2 CO2 + 2 L-Methionine + 2 5'-Deoxyadenosine (R06895, EC 1.3.98.3). Catalysed by oxygen-independent coproporphyrinogen III oxidase: hemN (HZS52_10415), hemN (HZS52_17285).
Step 9: Protoporphyrinogen IX <=> Protoporphyrin. Reaction R03222 or R09489 or R12605.
Step 10: Protoporphyrin <=> Heme. Protoporphyrin + Fe2+ <=> Heme + 2 H+ (R00310, EC 4.98.1.1). Catalysed by protoporphyrin/coproporphyrin ferrochelatase: HZS52_13180.

Cobalamin biosynthesis, cobyrinate a,c-diamide => cobalamin (module M00122, complete in this genome)
Step 1: Cob(II)yrinate a,c diamide <=> Adenosyl cobyrinate a,c diamide. 2 ATP + 2 Cob(II)yrinate a,c diamide + [Reduced NADPH---hemoprotein reductase] <=> 2 Triphosphate + 2 Adenosyl cobyrinate a,c diamide + [Oxidized NADPH---hemoprotein reductase] (R12184, EC 2.5.1.17). Catalysed by cob(I)alamin adenosyltransferase: cobO (HZS52_14785), cobO (HZS52_19485).
Step 2: Adenosyl cobyrinate a,c diamide <=> Adenosyl cobyrinate hexaamide. Adenosyl cobyrinate a,c diamide + 4 L-Glutamine + 4 ATP + 4 H2O <=> Adenosyl cobyrinate hexaamide + 4 L-Glutamate + 4 Orthophosphate + 4 ADP (R05225, EC 6.3.5.10). Catalysed by adenosylcobyric acid synthase: HZS52_15140.
Step 3: Adenosyl cobyrinate hexaamide <=> Adenosyl cobinamide. ATP + Adenosyl cobyrinate hexaamide + (R)-1-Aminopropan-2-ol <=> ADP + Orthophosphate + Adenosyl cobinamide (R07302, EC 6.3.1.10). Catalysed by adenosylcobinamide-phosphate synthase: cobD (HZS52_14685).
Step 4: Adenosyl cobinamide <=> Adenosyl cobinamide phosphate. Adenosyl cobinamide + ATP <=> Adenosyl cobinamide phosphate + ADP (R05221, EC 2.7.1.156). Catalysed by adenosylcobinamide kinase / adenosylcobinamide-phosphate guanylyltransferase: HZS52_14695, HZS52_14710. Alternatively: Adenosyl cobinamide + GTP <=> Adenosyl cobinamide phosphate + GDP (R06558, EC 2.7.1.156). Catalysed by adenosylcobinamide kinase / adenosylcobinamide-phosphate guanylyltransferase: HZS52_14695, HZS52_14710.
- Alternative to steps 3-4: Adenosyl cobyrinate hexaamide <=> Adenosyl cobinamide phosphate. Adenosyl cobyrinate hexaamide + D-1-Aminopropan-2-ol O-phosphate + ATP <=> Adenosyl cobinamide phosphate + ADP + Orthophosphate (R06529, EC 6.3.1.10). Catalysed by adenosylcobinamide-phosphate synthase: cobD.
Step 5: Adenosyl cobinamide phosphate <=> Adenosine-GDP-cobinamide. Adenosyl cobinamide phosphate + GTP <=> Adenosine-GDP-cobinamide + Diphosphate (R05222, EC 2.7.7.62). Catalysed by adenosylcobinamide kinase / adenosylcobinamide-phosphate guanylyltransferase: HZS52_14695, HZS52_14710.
Step 6: New starting compound: Dimethylbenzimidazole <=> N1-(5-Phospho-alpha-D-ribosyl)-5,6-dimethylbenzimidazole. Nicotinate D-ribonucleotide + Dimethylbenzimidazole <=> Nicotinate + N1-(5-Phospho-alpha-D-ribosyl)-5,6-dimethylbenzimidazole + H+ (R04148, EC 2.4.2.21). Catalysed by nicotinate-nucleotide--dimethylbenzimidazole phosphoribosyltransferase: cobT (HZS52_14680).
Step 7: N1-(5-Phospho-alpha-D-ribosyl)-5,6-dimethylbenzimidazole <=> alpha-Ribazole. N1-(5-Phospho-alpha-D-ribosyl)-5,6-dimethylbenzimidazole + H2O <=> alpha-Ribazole + Orthophosphate (R04594, EC 3.1.3.73). Catalysed by alpha-ribazole phosphatase: HZS52_02880, HZS52_14705.
Step 8: Adenosine-GDP-cobinamide + alpha-Ribazole <=> Cobamide coenzyme. Cobamide coenzyme + GMP <=> Adenosine-GDP-cobinamide + alpha-Ribazole (R05223, EC 2.7.8.26). Catalysed by adenosylcobinamide-GDP ribazoletransferase: cobS (HZS52_14700).

Riboflavin biosynthesis, plants and bacteria, GTP => riboflavin/FMN/FAD (module M00125, complete in this genome)
Step 1: GTP <=> 2,5-Diamino-6-(5-phospho-D-ribosylamino)pyrimidin-4(3H)-one. GTP + 4 H2O <=> Formate + 2,5-Diamino-6-(5-phospho-D-ribosylamino)pyrimidin-4(3H)-one + 2 Orthophosphate (R00425, EC 3.5.4.25). Catalysed by GTP cyclohydrolase II: ribA (HZS52_06080), ribA (HZS52_22340); 3,4-dihydroxy 2-butanone 4-phosphate synthase / GTP cyclohydrolase II: ribB (HZS52_20880).
Step 2: 2,5-Diamino-6-(5-phospho-D-ribosylamino)pyrimidin-4(3H)-one <=> 5-Amino-6-(5'-phosphoribosylamino)uracil. 2,5-Diamino-6-(5-phospho-D-ribosylamino)pyrimidin-4(3H)-one + H2O <=> 5-Amino-6-(5'-phosphoribosylamino)uracil + Ammonia (R03459, EC 3.5.4.26). Catalysed by diaminohydroxyphosphoribosylaminopyrimidine deaminase / 5-amino-6-(5-phosphoribosylamino)uracil reductase: ribD (HZS52_20885), HZS52_22345.
Step 3: 5-Amino-6-(5'-phosphoribosylamino)uracil <=> 5-Amino-6-(5'-phospho-D-ribitylamino)uracil. 5-Amino-6-(5'-phospho-D-ribitylamino)uracil + NADP+ <=> 5-Amino-6-(5'-phosphoribosylamino)uracil + NADPH + H+ (R03458, EC 1.1.1.193). Catalysed by diaminohydroxyphosphoribosylaminopyrimidine deaminase / 5-amino-6-(5-phosphoribosylamino)uracil reductase: ribD, HZS52_22345.
Step 4: 5-Amino-6-(5'-phospho-D-ribitylamino)uracil <=> 5-Amino-6-(1-D-ribitylamino)uracil. 5-Amino-6-(5'-phospho-D-ribitylamino)uracil + H2O <=> 5-Amino-6-(1-D-ribitylamino)uracil + Orthophosphate (R07280, EC 3.1.3.104). Catalysed by FMN hydrolase / 5-amino-6-(5-phospho-D-ribitylamino)uracil phosphatase: HZS52_05690.
Step 5: New starting compound: D-Ribulose 5-phosphate <=> L-3,4-Dihydroxybutan-2-one 4-phosphate. D-Ribulose 5-phosphate <=> L-3,4-Dihydroxybutan-2-one 4-phosphate + Formate (R07281, EC 4.1.99.12). Catalysed by 3,4-dihydroxy 2-butanone 4-phosphate synthase / GTP cyclohydrolase II: ribB.
Step 6: 5-Amino-6-(1-D-ribitylamino)uracil + L-3,4-Dihydroxybutan-2-one 4-phosphate <=> 6,7-Dimethyl-8-(D-ribityl)lumazine. 5-Amino-6-(1-D-ribitylamino)uracil + L-3,4-Dihydroxybutan-2-one 4-phosphate <=> 6,7-Dimethyl-8-(D-ribityl)lumazine + 2 H2O + Orthophosphate (R04457, EC 2.5.1.78). Catalysed by 6,7-dimethyl-8-ribityllumazine synthase: HZS52_11840, ribE (HZS52_20875).
Step 7: 6,7-Dimethyl-8-(D-ribityl)lumazine <=> Riboflavin. 2 6,7-Dimethyl-8-(D-ribityl)lumazine <=> Riboflavin + 5-Amino-6-(1-D-ribitylamino)uracil (R00066, EC 2.5.1.9). Catalysed by riboflavin synthase: HZS52_15790.
Step 8: Riboflavin <=> FMN. ATP + Riboflavin <=> ADP + FMN (R00549, EC 2.7.1.26). Catalysed by riboflavin kinase / FMN adenylyltransferase: ribF (HZS52_09420).
Step 9: FMN <=> FAD. ATP + FMN <=> Diphosphate + FAD (R00161, EC 2.7.7.2). Catalysed by riboflavin kinase / FMN adenylyltransferase: ribF.

Histidine biosynthesis, PRPP => histidine (module M00026, complete in this genome)
Step 1: 5-Phospho-alpha-D-ribose 1-diphosphate <=> 1-(5-Phospho-D-ribosyl)-ATP. 1-(5-Phospho-D-ribosyl)-ATP + Diphosphate <=> ATP + 5-Phospho-alpha-D-ribose 1-diphosphate (R01071, EC 2.4.2.17). Catalysed by ATP phosphoribosyltransferase: HZS52_19280.
Step 2: 1-(5-Phospho-D-ribosyl)-ATP <=> Phosphoribosyl-AMP. 1-(5-Phospho-D-ribosyl)-ATP + H2O <=> Phosphoribosyl-AMP + Diphosphate (R04035, EC 3.6.1.31). Catalysed by phosphoribosyl-ATP pyrophosphohydrolase: HZS52_10150.
Step 3: Phosphoribosyl-AMP <=> 5-(5-Phospho-D-ribosylaminoformimino)-1-(5-phosphoribosyl)-imidazole-4-carboxamide. Phosphoribosyl-AMP + H2O <=> 5-(5-Phospho-D-ribosylaminoformimino)-1-(5-phosphoribosyl)-imidazole-4-carboxamide (R04037, EC 3.5.4.19). Catalysed by phosphoribosyl-AMP cyclohydrolase: hisI (HZS52_16855).
Step 4: 5-(5-Phospho-D-ribosylaminoformimino)-1-(5-phosphoribosyl)-imidazole-4-carboxamide <=> N-(5'-Phospho-D-1'-ribulosylformimino)-5-amino-1-(5''-phospho-D-ribosyl)-4-imidazolecarboxamide (R04640, EC 5.3.1.16). Catalysed by phosphoribosylformimino-5-aminoimidazole carboxamide ribotide isomerase: hisA (HZS52_09730).
Step 5: N-(5'-Phospho-D-1'-ribulosylformimino)-5-amino-1-(5''-phospho-D-ribosyl)-4-imidazolecarboxamide <=> D-erythro-1-(Imidazol-4-yl)glycerol 3-phosphate. N-(5'-Phospho-D-1'-ribulosylformimino)-5-amino-1-(5''-phospho-D-ribosyl)-4-imidazolecarboxamide + L-Glutamine <=> D-erythro-1-(Imidazol-4-yl)glycerol 3-phosphate + 1-(5'-Phosphoribosyl)-5-amino-4-imidazolecarboxamide + L-Glutamate (R04558, EC 4.3.2.10). Catalysed by imidazole glycerol-phosphate synthase subunit HisF: hisF (HZS52_09725); imidazole glycerol-phosphate synthase subunit HisH: hisH (HZS52_09735).
Step 6: D-erythro-1-(Imidazol-4-yl)glycerol 3-phosphate <=> 3-(Imidazol-4-yl)-2-oxopropyl phosphate. D-erythro-1-(Imidazol-4-yl)glycerol 3-phosphate <=> 3-(Imidazol-4-yl)-2-oxopropyl phosphate + H2O (R03457, EC 4.2.1.19). Catalysed by imidazoleglycerol-phosphate dehydratase: hisB (HZS52_09740).
Step 7: 3-(Imidazol-4-yl)-2-oxopropyl phosphate <=> L-Histidinol phosphate. L-Histidinol phosphate + 2-Oxoglutarate <=> 3-(Imidazol-4-yl)-2-oxopropyl phosphate + L-Glutamate (R03243, EC 2.6.1.9). Catalysed by histidinol-phosphate aminotransferase: HZS52_00665, HZS52_09685.
Step 8: L-Histidinol phosphate <=> L-Histidinol. Reaction R03013.
Step 9: L-Histidinol <=> L-Histidinal. L-Histidinol + NAD+ <=> L-Histidinal + NADH + H+ (R03012, EC 1.1.1.23). Catalysed by histidinol dehydrogenase: hisD (HZS52_19275).
Step 10: L-Histidinal <=> L-Histidine. L-Histidinal + H2O + NAD+ <=> L-Histidine + NADH + H+ (R01163, EC 1.1.1.23). Catalysed by histidinol dehydrogenase: hisD.

Leucine degradation, leucine => acetoacetate + acetyl-CoA (module M00036, complete in this genome)
Step 1: L-Leucine <=> 4-Methyl-2-oxopentanoate. L-Leucine + 2-Oxoglutarate <=> 4-Methyl-2-oxopentanoate + L-Glutamate (R01090, EC 2.6.1.42). Catalysed by branched-chain amino acid aminotransferase: HZS52_00670, HZS52_01210, HZS52_02460.
Step 2: 4-Methyl-2-oxopentanoate + Enzyme N6-(lipoyl)lysine => [Dihydrolipoyllysine-residue (2-methylpropanoyl)transferase] S-(3-methylbutanoyl)dihydrolipoyllysine. 4-Methyl-2-oxopentanoate + Thiamin diphosphate <=> 3-Methyl-1-hydroxybutyl-ThPP + CO2 (R07601, EC 1.2.4.4). Catalysed by 2-oxoisovalerate dehydrogenase E1 component subunit alpha: HZS52_16260; 2-oxoisovalerate dehydrogenase E1 component subunit beta: HZS52_16265. Then: 3-Methyl-1-hydroxybutyl-ThPP + Enzyme N6-(lipoyl)lysine <=> [Dihydrolipoyllysine-residue (2-methylpropanoyl)transferase] S-(3-methylbutanoyl)dihydrolipoyllysine + Thiamin diphosphate (R07602, EC 1.2.4.4). Catalysed by 2-oxoisovalerate dehydrogenase E1 component subunit alpha: HZS52_16260; 2-oxoisovalerate dehydrogenase E1 component subunit beta: HZS52_16265.
Step 3: [Dihydrolipoyllysine-residue (2-methylpropanoyl)transferase] S-(3-methylbutanoyl)dihydrolipoyllysine <=> 3-Methylbutanoyl-CoA + Enzyme N6-(dihydrolipoyl)lysine. 3-Methylbutanoyl-CoA + Enzyme N6-(dihydrolipoyl)lysine <=> CoA + [Dihydrolipoyllysine-residue (2-methylpropanoyl)transferase] S-(3-methylbutanoyl)dihydrolipoyllysine (R04097, EC 2.3.1.168). Catalysed by 2-oxoisovalerate dehydrogenase E2 component (dihydrolipoyl transacylase): HZS52_16270.
Step 4: Enzyme N6-(dihydrolipoyl)lysine <=> Enzyme N6-(lipoyl)lysine. Reaction R07618 (lpdA), as in step 6 of module M00009.
Step 5: From the product of step 3: 3-Methylbutanoyl-CoA <=> 3-Methylcrotonyl-CoA. 3-Methylbutanoyl-CoA + FAD <=> 3-Methylcrotonyl-CoA + FADH2 (R04095, EC 1.3.8.4, 1.3.8.7). Catalysed by acyl-CoA dehydrogenase: HZS52_20720; isovaleryl-CoA dehydrogenase: HZS52_18630.
Step 6: 3-Methylcrotonyl-CoA <=> 3-Methylglutaconyl-CoA. ATP + 3-Methylcrotonyl-CoA + HCO3- <=> ADP + Orthophosphate + 3-Methylglutaconyl-CoA (R04138, EC 6.4.1.4). Catalysed by 3-methylcrotonyl-CoA carboxylase alpha subunit: HZS52_18645; 3-methylcrotonyl-CoA carboxylase beta subunit: HZS52_18635.
Step 7: 3-Methylglutaconyl-CoA <=> (S)-3-Hydroxy-3-methylglutaryl-CoA. (S)-3-Hydroxy-3-methylglutaryl-CoA <=> 3-Methylglutaconyl-CoA + H2O (R02085, EC 4.2.1.18). Catalysed by methylglutaconyl-CoA hydratase: HZS52_18640.
Step 8: (S)-3-Hydroxy-3-methylglutaryl-CoA <=> Acetoacetate. (S)-3-Hydroxy-3-methylglutaryl-CoA <=> Acetyl-CoA + Acetoacetate (R01360, EC 4.1.3.4). Catalysed by hydroxymethylglutaryl-CoA lyase: HZS52_08950, HZS52_18650.

Ubiquinone biosynthesis, prokaryotes, chorismate (+ polyprenyl-PP) => ubiquinol (module M00117, complete in this genome)
Step 1: Chorismate <=> 4-Hydroxybenzoate. 4-Hydroxybenzoate + Pyruvate <=> Chorismate (R01302, EC 4.1.3.40). Catalysed by chorismate lyase: HZS52_04955.
Step 2: 4-Hydroxybenzoate + all-trans-Polyprenyl diphosphate <=> 4-Hydroxy-3-polyprenylbenzoate. all-trans-Polyprenyl diphosphate + 4-Hydroxybenzoate <=> 4-Hydroxy-3-polyprenylbenzoate + Diphosphate (R05000, EC 2.5.1.39). Catalysed by 4-hydroxybenzoate polyprenyltransferase: ubiA (HZS52_04960).
Step 3: 4-Hydroxy-3-polyprenylbenzoate <=> 2-Polyprenylphenol. 2-Polyprenylphenol + CO2 <=> 4-Hydroxy-3-polyprenylbenzoate (R04985, EC 4.1.1.98). Catalysed by 4-hydroxy-3-polyprenylbenzoate decarboxylase: ubiD (HZS52_01340); flavin prenyltransferase: HZS52_15240.
Step 4: 2-Polyprenylphenol <=> 2-Polyprenyl-6-hydroxyphenol. 2-Polyprenylphenol + NADPH + H+ + Oxygen <=> 2-Polyprenyl-6-hydroxyphenol + NADP+ + H2O (R08768, EC 1.14.13.240). Catalysed by 2-polyprenylphenol 6-hydroxylase: HZS52_04230.
Step 5: 2-Polyprenyl-6-hydroxyphenol <=> 2-Polyprenyl-6-methoxyphenol. 2-Polyprenyl-6-hydroxyphenol + S-Adenosyl-L-methionine <=> 2-Polyprenyl-6-methoxyphenol + S-Adenosyl-L-homocysteine (R08769, EC 2.1.1.222). Catalysed by 2-polyprenyl-6-hydroxyphenyl methylase / 3-demethylubiquinone-9 3-methyltransferase: ubiG (HZS52_16940).
Step 6: 2-Polyprenyl-6-methoxyphenol <=> 2-Methoxy-6-all-trans-polyprenyl-1,4-benzoquinol. 2-Polyprenyl-6-methoxyphenol + Oxygen <=> 2-Methoxy-6-all-trans-polyprenyl-1,4-benzoquinol + H2O (R12658, EC 1.14.13.-). Catalysed by 2-octaprenyl-6-methoxyphenol hydroxylase: ubiH (HZS52_04235).
Step 7: 2-Methoxy-6-all-trans-polyprenyl-1,4-benzoquinol <=> 5-Methoxy-2-methyl-3-(all-trans-polyprenyl)benzene-1,4-diol. S-Adenosyl-L-methionine + 2-Methoxy-6-all-trans-polyprenyl-1,4-benzoquinol <=> S-Adenosyl-L-homocysteine + 5-Methoxy-2-methyl-3-(all-trans-polyprenyl)benzene-1,4-diol (R09737, EC 2.1.1.201). Catalysed by demethylmenaquinone methyltransferase / 2-methoxy-6-polyprenyl-1,4-benzoquinol methylase: ubiE (HZS52_10165).
Step 8: 5-Methoxy-2-methyl-3-(all-trans-polyprenyl)benzene-1,4-diol <=> 3-Demethylubiquinol. 5-Methoxy-2-methyl-3-(all-trans-polyprenyl)benzene-1,4-diol + Reduced acceptor + Oxygen <=> 3-Demethylubiquinol + Acceptor + H2O (R12067, EC 1.14.99.60). Catalysed by 3-demethoxyubiquinol 3-hydroxylase: HZS52_00505; 3-demethoxyubiquinol 3-hydroxylase: coq7 (HZS52_13270).
Step 9: 3-Demethylubiquinol <=> Ubiquinol. S-Adenosyl-L-methionine + 3-Demethylubiquinol <=> S-Adenosyl-L-homocysteine + Ubiquinol (R12657, EC 2.1.1.64). Catalysed by 2-polyprenyl-6-hydroxyphenyl methylase / 3-demethylubiquinone-9 3-methyltransferase: ubiG.

Methylcitrate cycle (module M00982, complete in this genome)
Step 1: Oxaloacetate + Propanoyl-CoA <=> 2-Methylcitrate. 2-Methylcitrate + CoA <=> Propanoyl-CoA + Oxaloacetate + H2O (R00931, EC 2.3.3.5). Catalysed by 2-methylcitrate synthase: prpC.
Step 2: 2-Methylcitrate <=> 2-Methyl-trans-aconitate. 2-Methylcitrate <=> 2-Methyl-trans-aconitate + H2O (R11263, EC 4.2.1.117). Catalysed by 2-methylcitrate dehydratase (2-methyl-trans-aconitate forming): acnD (HZS52_13815).
Step 3: 2-Methyl-trans-aconitate <=> (Z)-But-2-ene-1,2,3-tricarboxylate (R11264, EC 5.3.3.-). Catalysed by 2-methylaconitate isomerase: prpF (HZS52_13820).
- Alternative to steps 2-3: 2-Methylcitrate <=> (Z)-But-2-ene-1,2,3-tricarboxylate. 2-Methylcitrate <=> (Z)-But-2-ene-1,2,3-tricarboxylate + H2O (R04424, EC 4.2.1.79). Catalysed by 2-methylcitrate dehydratase: prpD (HZS52_13825).
Step 4: (Z)-But-2-ene-1,2,3-tricarboxylate <=> (2S,3R)-3-Hydroxybutane-1,2,3-tricarboxylate. (2S,3R)-3-Hydroxybutane-1,2,3-tricarboxylate <=> (Z)-But-2-ene-1,2,3-tricarboxylate + H2O (R04425, EC 4.2.1.99). Catalysed by aconitate hydratase 2 / 2-methylisocitrate dehydratase: acnB; aconitate hydratase A / 2-methylisocitrate dehydratase: acnA.
Step 5: (2S,3R)-3-Hydroxybutane-1,2,3-tricarboxylate <=> Succinate. (2S,3R)-3-Hydroxybutane-1,2,3-tricarboxylate <=> Pyruvate + Succinate (R00409, EC 4.1.3.30). Catalysed by isocitrate/methylisocitrate lyase: HZS52_21765; methylisocitrate lyase: prpB (HZS52_13805).
Step 6: Succinate <=> Fumarate. Reaction R02164 (HZS52_21980, HZS52_21975, sdhC, sdhD), as in step 8 of module M00009.
Step 7: Fumarate <=> (S)-Malate. Reaction R01082 (HZS52_17045, HZS52_15750), as in step 9 of module M00009.
Step 8: (S)-Malate <=> Oxaloacetate. Reaction R00342 (HZS52_20680), as in step 10 of module M00009.

Deoxyribonucleotide biosynthesis, ADP/GDP/CDP/UDP => dATP/dGTP/dCTP/dUTP (module M00053, complete in this genome)
Step 1: ADP <=> dADP. dADP + Thioredoxin disulfide + H2O <=> Thioredoxin + ADP (R02017, EC 1.17.4.1). Catalysed by ribonucleoside-diphosphate reductase alpha chain: HZS52_03695, nrdE (HZS52_18880); ribonucleoside-diphosphate reductase beta chain: nrdF (HZS52_18875).
Step 2: dADP <=> dATP. ATP + dADP <=> ADP + dATP (R01137, EC 2.7.4.6). Catalysed by nucleoside-diphosphate kinase: ndk (HZS52_00780).
Step 3: New starting compound: GDP <=> dGDP. dGDP + Thioredoxin disulfide + H2O <=> GDP + Thioredoxin (R02019, EC 1.17.4.1). Catalysed by ribonucleoside-diphosphate reductase alpha chain: HZS52_03695, nrdE; ribonucleoside-diphosphate reductase beta chain: nrdF.
Step 4: dGDP <=> dGTP. ATP + dGDP <=> ADP + dGTP (R01857, EC 2.7.4.6). Catalysed by nucleoside-diphosphate kinase: ndk.
Step 5: New starting compound: CDP <=> dCDP. dCDP + Thioredoxin disulfide + H2O <=> Thioredoxin + CDP (R02024, EC 1.17.4.1). Catalysed by ribonucleoside-diphosphate reductase alpha chain: HZS52_03695, nrdE; ribonucleoside-diphosphate reductase beta chain: nrdF.
Step 6: dCDP <=> dCTP. ATP + dCDP <=> ADP + dCTP (R02326, EC 2.7.4.6). Catalysed by nucleoside-diphosphate kinase: ndk.
Step 7: New starting compound: UDP <=> dUDP. dUDP + Thioredoxin disulfide + H2O <=> Thioredoxin + UDP (R02018, EC 1.17.4.1). Catalysed by ribonucleoside-diphosphate reductase alpha chain: HZS52_03695, nrdE; ribonucleoside-diphosphate reductase beta chain: nrdF.
Step 8: dUDP <=> dUTP. ATP + dUDP <=> ADP + dUTP (R02331, EC 2.7.4.6). Catalysed by nucleoside-diphosphate kinase: ndk.

PreQ1 biosynthesis, GTP => 7-Aminomethyl-7-deazaguanine (module M00988, complete in this genome)
Step 1: GTP <=> Formamidopyrimidine nucleoside triphosphate. Reaction R00428 (folE, HZS52_07310), as in step 1 of module M00126.
Step 2: Formamidopyrimidine nucleoside triphosphate <=> 2,5-Diaminopyrimidine nucleoside triphosphate. Reaction R05046 (folE, HZS52_07310), as in step 2 of module M00126.
Step 3: 2,5-Diaminopyrimidine nucleoside triphosphate <=> 2,5-Diamino-6-(5'-triphosphoryl-3',4'-trihydroxy-2'-oxopentyl)-amino-4-oxopyrimidine. Reaction R05048 (folE, HZS52_07310), as in step 3 of module M00126.
Step 4: 2,5-Diamino-6-(5'-triphosphoryl-3',4'-trihydroxy-2'-oxopentyl)-amino-4-oxopyrimidine <=> 7,8-Dihydroneopterin 3'-triphosphate. Reaction R04639 (folE, HZS52_07310), as in step 4 of module M00126.
Step 5: 7,8-Dihydroneopterin 3'-triphosphate <=> 6-Carboxy-5,6,7,8-tetrahydropterin. 7,8-Dihydroneopterin 3'-triphosphate + H2O <=> 6-Carboxy-5,6,7,8-tetrahydropterin + Acetaldehyde + Triphosphate (R09959, EC 4.1.2.50). Catalysed by 6-pyruvoyltetrahydropterin/6-carboxytetrahydropterin synthase: HZS52_22355.
Step 6: 6-Carboxy-5,6,7,8-tetrahydropterin <=> 7-Carboxy-7-carbaguanine. 6-Carboxy-5,6,7,8-tetrahydropterin <=> 7-Carboxy-7-carbaguanine + Ammonia (R10002, EC 4.3.99.3). Catalysed by 7-carboxy-7-deazaguanine synthase: queE (HZS52_15930).
